No description (dengxiao01/model_contorl), a genome-scale metabolic model of Caulobacter vibrioides NA1000: subsystems with one or two reactions
The model file names no subsystems; reactions are grouped by the subsystem or pathway that their identifiers have in BiGG, VMH, KEGG or MetaCyc, so a group may be only a fragment of its pathway.

Glutamate metabolism
- L-glutamine + H2O <-> NH4(+) + L-glutamate in the generic compartment 1. mnxr100030 (EC 1.4.1.13, 1.4.1.14, 1.4.7.1, 2.4.2.14, 3.5.1.2, 3.5.1.38, 4.3.3.6, 6.3.4.2, 6.3.5.2, 6.3.5.4, 6.3.5.5, 6.3.5.7), encoded by glsA;CCNA_00278.

Tyrosine metabolism
- H(+) + 4-maleylacetoacetate <-> homogentisate + O2 in the generic compartment 1. mnxr100628 (EC 1.13.11.5), encoded by hmgA;CCNA_02615.

Citric Acid Cycle
- NADH + H(+) + oxaloacetate <-> (S)-malate + NAD(+) in the generic compartment 1. mnxr101439 (EC 1.1.1.27, 1.1.1.299, 1.1.1.37, 1.1.1.82), encoded by mdh;CCNA_03770.

Glycolysis/Gluconeogenesis/Entner-Doudoroff pathway
- (2R)-2-phosphoglycerate <-> (2R)-3-phosphoglycerate in the generic compartment 1. mnxr102547 (EC 5.4.2.1, 5.4.2.11, 5.4.2.12), encoded by gpmA;CCNA_02344.

Phenylalanine, tyrosine and tryptophan biosynthesis
- 3-phosphoshikimate + phosphoenolpyruvate <-> 5-O-(1-carboxyvinyl)-3-phosphoshikimate + phosphate in the generic compartment 1. mnxr103226 (EC 2.5.1.19), encoded by aroA;CCNA_03704.

Tetrahydrobiopterin
- (4aS,6R)-4a-hydroxy-L-erythro-5,6,7,8-tetrahydrobiopterin <-> (6R)-L-erythro-6,7-dihydrobiopterin + H2O in the generic compartment 1. mnxr104802 (EC 4.2.1.96), encoded by CCNA_00245.

Pentose and glucuronate interconversions
- NADH + D-xylono-1,5-lactone + H(+) <-> D-xylose + NAD(+) in the generic compartment 1. mnxr106988 (EC 1.1.1.121, 1.1.1.175, 1.1.1.359), encoded by xylB;CCNA_00864.

Cofactor biosynthesis: Thiamine (B1)
- (S)-S-adenosyl-L-methionine + 5-amino-1-(5-phospho-beta-D-ribosyl)imidazole <-> 5'-deoxyadenosine + 4-amino-2-methyl-5-(phosphooxymethyl)pyrimidine + 3 H(+) + formate + CO + L-methionine in the generic compartment 1. mnxr108194 (EC 4.1.99.17), encoded by thiC;CCNA_02109.

Vitamin B6 metabolism
- 3-amino-2-oxopropyl phosphate + 1-deoxy-D-xylulose 5-phosphate <-> H(+) + pyridoxine 5'-phosphate + phosphate + 2 H2O in the generic compartment 1. mnxr109875 (EC 2.6.99.2), encoded by pdxJ;CCNA_01626.

Pentose phosphate pathway
- beta-D-fructose 6-phosphate + D-erythrose 4-phosphate <-> D-sedoheptulose 7-phosphate + D-glyceraldehyde 3-phosphate in the generic compartment 1. mnxr112107 (EC 2.2.1.2), encoded by tal;CCNA_03729.

Purine metabolism
- a ribonucleoside + phosphate <-> a ribonucleoside 5'-phosphate + H2O in the generic compartment 1. mnxr115623 (EC 3.1.3.5), encoded by surE;CCNA_02077.

superpathway of hexuronide and hexuronate degradation
- keto-D-tagaturonate <-> aldehydo-D-galacturonate in the generic compartment 1. mnxr115902 (EC 5.3.1.12), encoded by uxaC;CCNA_01557.

molybdenum cofactor biosynthesis
- (8S)-3',8-cyclo-7,8-dihydroguanosine 5'-triphosphate <-> cyclic pyranopterin phosphate + diphosphate in the generic compartment 1. mnxr121181 (EC 4.6.1.17), encoded by moaC;CCNA_00014.

CDP-diacylglycerol biosynthesis III
- an acyl phosphate + sn-glycerol 3-phosphate <-> a 1-acyl-sn-glycero-3-phosphate + phosphate in the generic compartment 1. mnxr122885 (EC 2.3.1.275), encoded by plsY;CCNA_02528.

Cysteine and methionine metabolism
- acetyl-CoA + L-homoserine <-> CoA + O-acetyl-L-homoserine in the generic compartment 1. mnxr145261 (EC 2.3.1.31), encoded by metXA;CCNA_00559.

Calvin-Benson-Bassham cycle
- D-ribulose 5-phosphate <-> aldehydo-D-ribose 5-phosphate in the generic compartment 1. mnxr146354 (EC 5.3.1.6, 5.3.1.9), encoded by rpiA;CCNA_02388.

Glycine, serine and threonine metabolism
- (1S,2R)-1-C-(indol-3-yl)glycerol 3-phosphate + L-serine <-> D-glyceraldehyde 3-phosphate + L-tryptophan + H2O in the generic compartment 1. mnxr146414 (EC 4.2.1.20), encoded by trpA;CCNA_03657.

D-Glutamine and D-glutamate metabolism
- H(+) + ADP + UDP-N-acetyl-alpha-D-muramoyl-L-alanyl-D-glutamate + phosphate <-> D-glutamate + ATP + UDP-N-acetyl-alpha-D-muramoyl-L-alanine in the generic compartment 1. mnxr146663 (EC 6.3.2.9), encoded by murD;CCNA_02639.

Carbohydrates and related molecules
- 3-deoxy-D-glycero-2,5-hexodiulosonate <-> 5-dehydro-4-deoxy-D-glucuronate in the generic compartment 1. mnxr148697 (EC 5.3.1.17), encoded by kduI;CCNA_01558.

uracil degradation III
- NADH + FMNH2 + uracil + O2 <-> FMN + H(+) + (Z)-3-ureidoacrylate + NAD(+) + H2O in the generic compartment 1. mnxr150697 (EC 1.14.99.46), encoded by rutA;CCNA_02888.

Lipopolysaccharide Biosynthesis / Recycling
- D-arabinose 5-phosphate + phosphoenolpyruvate + H2O <-> 3-deoxy-alpha-D-manno-2-octulosonate-8-phosphate + phosphate in the generic compartment 1. mnxr152039 (EC 2.5.1.55, 4.1.2.16), encoded by kdsA;CCNA_01496.

Biomass and maintenance functions
- H(+) + ADP + phosphate <-> ATP + H2O in the generic compartment 1. mnxr153054 (EC 2.3.1.193, 2.7.1.1, 2.7.1.2, 2.7.11.24, 3.1.3.1, 3.1.3.2, 3.1.3.29, 3.4.21.53, 3.6.1.-, 3.6.1.15, 3.6.1.3, 3.6.1.5, 3.6.1.8, 3.6.2.1, 3.6.3.1, 3.6.3.10, 3.6.3.11, 3.6.3.12, 3.6.3.14, 3.6.3.15, 3.6.3.16, 3.6.3.17, 3.6.3.18, 3.6.3.19, 3.6.3.2, 3.6.3.20, 3.6.3.21, 3.6.3.22, 3.6.3.23, 3.6.3.24, 3.6.3.25, 3.6.3.26, 3.6.3.27, 3.6.3.28, 3.6.3.29, 3.6.3.3, 3.6.3.30, 3.6.3.31, 3.6.3.32, 3.6.3.33, 3.6.3.34, 3.6.3.35, 3.6.3.36, 3.6.3.37, 3.6.3.38, 3.6.3.39, 3.6.3.4, 3.6.3.40, 3.6.3.41, 3.6.3.42, 3.6.3.43, 3.6.3.44, 3.6.3.46, 3.6.3.47, 3.6.3.48, 3.6.3.49, 3.6.3.5, 3.6.3.50, 3.6.3.51, 3.6.3.52, 3.6.3.53, 3.6.3.54, 3.6.3.55, 3.6.3.6, 3.6.3.7, 3.6.3.8, 3.6.3.9, 3.6.4.1, 3.6.4.10, 3.6.4.11, 3.6.4.12, 3.6.4.13, 3.6.4.2, 3.6.4.3, 3.6.4.4, 3.6.4.5, 3.6.4.6, 3.6.4.7, 3.6.4.8, 3.6.4.9, 5.6.1.1, 5.6.1.7, 5.6.1.8, 7.1.2.1, 7.1.2.2, 7.6.2.1, 7.6.2.2), encoded by ruvA;CCNA_03345 or ruvB;CCNA_03344.

Biosynthesis of steroids
- CTP + H(+) + 2-C-methyl-D-erythritol 4-phosphate <-> diphosphate + 4-CDP-2-C-methyl-D-erythritol in the generic compartment 1. mnxr153215 (EC 2.7.7.60), encoded by ispDF;CCNA_01812.
- CMP + 2-C-methyl-D-erythritol 2,4-cyclic diphosphate <-> 4-CDP-2-C-methyl-D-erythritol 2-phosphate in the generic compartment 1. mnxr188381 (EC 4.6.1.12), encoded by ispDF;CCNA_01812.

Thiamine metabolism
- CO2 + 1-deoxy-D-xylulose 5-phosphate <-> H(+) + pyruvate + D-glyceraldehyde 3-phosphate in the generic compartment 1. mnxr153417 (EC 2.2.1.7), encoded by dxs;CCNA_02149.

Pantothenate and CoA biosynthesis
- (2S)-2-acetolactate + H(+) + NADPH <-> NADP(+) + (2R)-2,3-dihydroxy-3-methylbutanoate in the generic compartment 1. mnxr173045 (EC 1.1.1.383, 1.1.1.86), encoded by ilvC;CCNA_02204.

Alternate Carbon Metabolism
- D-glucuronate + H(+) <-> beta-D-fructuronic acid in the generic compartment 1. mnxr188185 (EC 5.3.1.12), encoded by uxaC;CCNA_01557.

Folate Metabolism
- (6S)-10-formyltetrahydrofolate + H(+) <-> 5,10-methenyltetrahydrofolate + H2O in the generic compartment 1. mnxr188454 (EC 1.5.1.15, 3.5.4.9), encoded by folD;CCNA_01275.
- (6R)-5,10-methylene-5,6,7,8-tetrahydrofolate + NADP(+) <-> 5,10-methenyltetrahydrofolate + NADPH in the generic compartment 1. mnxr188456 (EC 1.5.1.15, 1.5.1.5), encoded by folD;CCNA_01275.

TCA cycle;CO2 fixation
- succinyl-CoA + ADP + phosphate <-> succinate + ATP + CoA in the generic compartment 1. mnxr188878 (EC 6.2.1.5), encoded by sucC;CCNA_00340.

Cofactor and Prosthetic Group Biosynthesis, Pantothenate and CoA Biosynthesis
- 3'-dephospho-CoA + diphosphate <-> H(+) + (R)-4'-phosphopantetheine + ATP in the generic compartment 1. mnxr190696 (EC 2.7.7.3), encoded by coaD;CCNA_01652.